Organism: Homo sapiens
Category: Metabolic

Summary:
A triglyceride (TG, triacylglycerol, TAG, or triacylglyceride) is an ester derived from glycerol and three fatty acids. Triglycerides are the main constituents of body fat in humans and other animals, as well as vegetable fat. They are also present in the blood to enable the bidirectional transference of adipose fat and blood glucose from the liver, and are a major component of human skin oils. (Wikipedia) De novo biosynthesis of triglycerides is also known as the phosphatidic acid pathway, and it is mainly associated with the liver and adipose tissue. All membrane-localized enzymes are coloured dark green in the image. First, dihydroxyacetone phosphate (or glycerone phosphate) from glycolysis is used by the cytosolic enzyme glycerol-3-phosphate dehydrogenase [NAD(+)] to synthesize sn-glycerol 3-phosphate. Second, the mitochondrial outer membrane enzyme glycerol-3-phosphate acyltransferase esterifies an acyl-group to the sn-1 position of sn-glycerol 3-phosphate to form 1-acyl-sn-glycerol 3-phosphate (lysophosphatidic acid or LPA). The next three steps are localized to the endoplasmic reticulum membrane. The enzyme 1-acyl-sn-glycerol-3-phosphate acyltransferase converts LPA into phosphatidic acid (1,2-diacyl-sn-glycerol 3-phosphate) by esterifying an acyl-group to the sn-2 position of the glycerol backbone. Next, magnesium-dependent phosphatidate phosphatase catalyzes the conversion of phosphatidic acid into diacylglycerol. Last, the enzyme diacylglycerol O-acyltransferase synthesizes triacylglycerol from diacylglycerol and a fatty acyl-CoA.

Reactions and transport:
1. NADH + Dihydroxyacetone phosphate + Hydrogen Ion => NAD + Glycerol 3-phosphate; catalyst: Glycerol-3-phosphate dehydrogenase [NAD(+)], cytoplasmic (GPD1)
2. Palmitoleyl-CoA + Glycerol 3-phosphate => Coenzyme A + LPA(16:1(9Z)/0:0); catalyst: Glycerol-3-phosphate acyltransferase 1, mitochondrial (GPAM)
3. LPA(16:1(9Z)/0:0) + Eicosadienoyl-CoA => Coenzyme A + PA(16:1(9Z)/20:2(11Z,14Z)); catalyst: 1-acyl-sn-glycerol-3-phosphate acyltransferase alpha (AGPAT1)
4. Water + PA(16:1(9Z)/20:2(11Z,14Z)) => DG(16:1(9Z)/20:2(11Z,14Z)/0:0) + Phosphate; catalyst: Phosphatidate phosphatase LPIN1 (LPIN1)
5. Linoleoyl-CoA + DG(16:1(9Z)/20:2(11Z,14Z)/0:0) => Coenzyme A + TG(16:1(9Z)/20:2(11Z,14Z)/18:2(9Z,12Z)); catalyst: Diacylglycerol O-acyltransferase 1 (DGAT1)

Linked pathways:
Glycolysis via Dihydroxyacetone phosphate

Proteins:
Glycerol-3-phosphate acyltransferase 1, mitochondrial (GPAM, Q9HCL2); Glycerol-3-phosphate dehydrogenase [NAD(+)], cytoplasmic (GPD1, P21695); 1-acyl-sn-glycerol-3-phosphate acyltransferase alpha (AGPAT1, Q99943); Diacylglycerol O-acyltransferase 1 (DGAT1, O75907); Phosphatidate phosphatase LPIN1 (LPIN1, Q14693)

Metabolites:
Coenzyme A; DG(16:1(9Z)/20:2(11Z,14Z)/0:0); Dihydroxyacetone phosphate; Eicosadienoyl-CoA; Glycerol 3-phosphate; Hydrogen Ion; LPA(16:1(9Z)/0:0); Linoleoyl-CoA; NAD; NADH; PA(16:1(9Z)/20:2(11Z,14Z)); Palmitoleyl-CoA; Phosphate; TG(16:1(9Z)/20:2(11Z,14Z)/18:2(9Z,12Z)); Water

References:
PMID 18238778, PMID 21873652, PMID 16214399, PMID 8944226, PMID 24549054, PMID 7772607, PMID 14702039, PMID 17974005

Pathway: De Novo Triacylglycerol Biosynthesis TG(16:1(9Z)/20:2(11Z,14Z)/18:2(9Z,12Z)) (SMP0032868, PW033768)